A KEGG organism pathway
Organism: Chlamydia trachomatis A/5291 (Prokaryotes > Bacteria > Chlamydiota > Chlamydia)
Genes are placed on KEGG's reference pathway by orthology. The organism may not use every step.

Reactions
  L-Aspartate => 4-Phospho-L-aspartate. ATP + L-Aspartate <=> ADP + 4-Phospho-L-aspartate (R00480, EC 2.7.2.4). Catalysed by aspartate kinase: A5291_00386.
  Pyruvate + L-Aspartate 4-semialdehyde => (2S,4S)-4-Hydroxy-2,3,4,5-tetrahydrodipicolinate. L-Aspartate 4-semialdehyde + Pyruvate <=> (2S,4S)-4-Hydroxy-2,3,4,5-tetrahydrodipicolinate + H2O (R10147, EC 4.3.3.7). Catalysed by 4-hydroxy-tetrahydrodipicolinate synthase: A5291_00385.
  (2S,4S)-4-Hydroxy-2,3,4,5-tetrahydrodipicolinate => 2,3,4,5-Tetrahydrodipicolinate. 2,3,4,5-Tetrahydrodipicolinate + NAD+ + H2O <=> (2S,4S)-4-Hydroxy-2,3,4,5-tetrahydrodipicolinate + NADH + H+ (R04198, EC 1.17.1.8). Catalysed by 4-hydroxy-tetrahydrodipicolinate reductase: A5291_00388.
  (2S,4S)-4-Hydroxy-2,3,4,5-tetrahydrodipicolinate => 2,3,4,5-Tetrahydrodipicolinate. 2,3,4,5-Tetrahydrodipicolinate + NADP+ + H2O <=> (2S,4S)-4-Hydroxy-2,3,4,5-tetrahydrodipicolinate + NADPH + H+ (R04199, EC 1.17.1.8). Catalysed by 4-hydroxy-tetrahydrodipicolinate reductase: A5291_00388.

Other genes on the map
  A5291_00387: aspartate-semialdehyde dehydrogenase [K00133; EC 1.2.1.11]

Name of this pathway: Monobactam biosynthesis - Chlamydia trachomatis A/5291
KEGG pathway ctrx00261
Class: Metabolism > Biosynthesis of other secondary metabolites
